One subsystem of R_bromii_L263 (cumbof/muODE), a genome-scale metabolic model of an organism or community that the file does not name: 8 reactions and 2 genes.

1. 4-hydroxybenzaldehyde:NAD+ oxidoreductase, EC 1.2.1.64
   H2O + NAD + p-Hydroxybenzaldehyde <-> 2 H+ + NADH + 4-Hydroxybenzoate  (cytosol)
   Genes: NZ_DS480327_1_38

2. Benzaldehyde:NAD+ oxidoreductase, EC 1.2.1.29
   H2O + NAD + Benzaldehyde <-> 2 H+ + NADH + Benzoate  (cytosol)
   Genes: NZ_DS480327_1_38

3. Phenylethylalcohol:NAD+ oxidoreductase, EC 1.1.1.1
   NAD + 2-phenylethanol <-> H+ + NADH + alpha-Tolualdehyde  (cytosol)
   Genes: NZ_DS480324_1_122

4. 4-Hydroxyphenylethanol:NAD+ oxidoreductase, EC 1.1.1.1
   NAD + Tyrosol <-> H+ + NADH + 4-Hydroxyphenylacetaldehyde  (cytosol)
   Genes: NZ_DS480324_1_122

5. p-Methylbenzaldehyde:NADP+ oxidoreductase, EC 1.2.1.28
   H2O + NADP + p-Tolualdehyde <-> 2 H+ + NADPH + Toluate  (cytosol)

6. rxn03934, EC 1.2.1.28
   H2O + NADP + o-Tolualdehyde <-> 2 H+ + NADPH + o-Toluate  (cytosol)

7. rxn03935, EC 1.2.1.28
   H2O + NADP + m-Tolualdehyde <-> 2 H+ + NADPH + m-toluate  (cytosol)

8. 3-hydroxybenzaldehyde:NAD+ oxidoreductase, EC 1.2.1.64
   H2O + NAD + 3-Hydroxybenzaldehyde <-> 2 H+ + NADH + 3-Hydroxybenzoate  (cytosol)
   Genes: NZ_DS480327_1_38

Subsystem: toluene degradation to benzoate